A KEGG organism pathway
Organism: Limnohabitans sp. 103DPR2 (Prokaryotes > Bacteria > Betaproteobacteria > Limnohabitans)
Derived from the reference map by orthology, which does not show that the pathway is active here.

Reactions
L-Glutamate => L-Glutamyl 5-phosphate. ATP + L-Glutamate <=> ADP + L-Glutamyl 5-phosphate (R00239, EC 2.7.2.11). Catalysed by glutamate 5-kinase: proB (L103DPR2_00783).
L-Glutamyl 5-phosphate => L-Glutamate 5-semialdehyde. L-Glutamate 5-semialdehyde + Orthophosphate + NADP+ <=> L-Glutamyl 5-phosphate + NADPH + H+ (R03313, EC 1.2.1.41). Catalysed by glutamate-5-semialdehyde dehydrogenase: proA_1 (L103DPR2_00114).

Name of this pathway: Carbapenem biosynthesis - Limnohabitans sp. 103DPR2
KEGG pathway lim00332
Class: Metabolism > Biosynthesis of other secondary metabolites
